One subsystem of ATLASmodel_new (apachecolab/GEM-Generation-Pipeline), a genome-scale metabolic model of an organism or community that the file does not name: 23 reactions.
The model file names no subsystems; reactions are grouped by the subsystem or pathway that their identifiers have in BiGG, VMH, KEGG or MetaCyc, so a group may be only a fragment of its pathway.

reaction | equation | compartment | EC | gene rule | PMID
R10261 | NADPH + H+ + Trypanothione disulfide ⇌ NADP+|NADP|Nicotinamideadenine dinucleotide phosphate|beta-Nicotinamideadenine dinucleotide phosphate|TPN|Triphosphopyridinenucleotide| + Trypanothione | several | - | - | -
R129942 | H2O + Trypanothione ⇌ Glutathione + Glutathionylspermidine | several | - | - | -
R130171 | H2O + Glutathionylspermidine ⇌ Glutathione + Spermidine | several | - | - | -
R134488 | ATP + Glutathione + Spermidine ⇌ ADP + Orthophosphate + Glutathionylspermidine | several | - | - | -
R134489 | ATP + Glutathione + Glutathionylspermidine ⇌ ADP + Orthophosphate + Trypanothione | several | - | - | -
R10890 | Hydrogen peroxide|H2O2|Oxydol| + 2 Glutathione ⇌ 2 H2O + Glutathione disulfide | several | - | - | -
R129672 | H2O + Homotrypanothione ⇌ Glutathione + Glutathionylaminopropylcadaverine | several | - | - | -
R134485 | ATP + Glutathione + Glutathionylaminopropylcadaverine ⇌ ADP + Orthophosphate + Homotrypanothione | several | - | - | -
R134486 | ATP + Glutathione + Aminopropylcadaverine ⇌ ADP + Orthophosphate + Glutathionylaminopropylcadaverine | several | - | - | -
R129829 | H2O + Glutathione ⇌ L-Glutamate + Cys-Gly | several | - | - | -
R129910 | H2O + Cys-Gly ⇌ Glycine + L-Cysteine | several | - | - | -
R130170 | H2O + R-S-Cysteinylglycine ⇌ Glycine + S-Alkyl-L-cysteine | several | - | - | -
R41327 | Acetyl-CoA|Acetylcoenzyme A| + S-Alkyl-L-cysteine ⇌ CoA|CoenzymeA|CoA-SH| + S-Substituted N-acetyl-L-cysteine | several | - | - | -
R134748 | ATP + Glycine + gamma-L-Glutamyl-L-cysteine ⇌ ADP + Orthophosphate + Glutathione | several | - | - | -
R134484 | ATP + Glutathione + Glutathionylspermine ⇌ ADP + Orthophosphate + Bis(glutathionyl)spermine | several | - | - | -
R10262 | NADPH + H+ + Bis(glutathionyl)spermine disulfide ⇌ NADP+|NADP|Nicotinamideadenine dinucleotide phosphate|beta-Nicotinamideadenine dinucleotide phosphate|TPN|Triphosphopyridinenucleotide| + Bis(glutathionyl)spermine | several | - | - | -
R1589 | NADP+|NADP|Nicotinamideadenine dinucleotide phosphate|beta-Nicotinamideadenine dinucleotide phosphate|TPN|Triphosphopyridinenucleotide| + Isocitrate ⇌ NADPH + CO2 + 2-Oxoglutarate + H+ | several | - | - | -
R134487 | ATP + Glutathione + Spermine ⇌ ADP + Orthophosphate + Glutathionylspermine | several | - | - | -
R133237 | gamma-L-Glutamyl-L-cysteine ⇌ L-Cysteine + Pidolic acid | several | - | - | -
R133245 | 5-L-Glutamyl amino acid ⇌ Amino acid + Pidolic acid | several | - | - | -
R134658 | ATP + L-Glutamate + L-Cysteine ⇌ ADP + Orthophosphate + gamma-L-Glutamyl-L-cysteine | several | - | - | -
R129959 | H2O + R-S-Glutathione ⇌ L-Glutamate + R-S-Cysteinylglycine | several | - | - | -
R45960 | S-Adenosylmethioninamine + Cadaverine ⇌ H+ + 5'-Methylthioadenosine + Aminopropylcadaverine | several | - | - | -

Subsystem: Glutathione metabolism